Cardiolipin Biosynthesis CL(12:0(3-OH)/14:0(3-OH)/12:0(3-OH)/14:0(3-OH)) (SMP0672028)

Organism: actinobacillus succinogenes 130Z
Category: Metabolite Pathway / Metabolic
Propagated by homology from SMP0641369

Description
Phospholipids are membrane components in E. coli. The major phospholipids of E. coli are phosphatidylethanolamine, phosphatidylglycerol, and cardiolipin. All phospholipids contain sn-glycerol-3-phosphate esterified with fatty acids at the sn-1 and sn-2 positions. The reaction starts from a glycerone phosphate (dihydroxyacetone phosphate) produced in glycolysis. The glycerone phosphate is transformed into an sn-glycerol 3-phosphate (glycerol 3 phosphate) by NADPH-driven glycerol-3-phosphate dehydrogenase. sn-Glycerol 3-phosphate is transformed to a 1-acyl-sn-glycerol 3-phosphate (lysophosphatidic acid). This can be achieved by an sn-glycerol-3-phosphate acyltransferase that interacts either with a long-chain acyl-CoA or with an acyl-[acp]. The 1-acyl-sn-glycerol 3-phosphate is transformed into a 1,2-diacyl-sn-glycerol 3-phosphate (phosphatidic acid) through a 1-acylglycerol-3-phosphate O-acyltransferase. This compound is then converted into a CPD-diacylglycerol through a CTP phosphatidate cytididyltransferase. CPD-diacylglycerol can be transformed either into an L-1-phosphatidylserine or an L-1-phosphatidylglycerol-phosphate through a phosphatidylserine synthase or a phosphatidylglycerophosphate synthase, respectively. The L-1-phosphatidylserine transforms into L-1-phosphatidylethanolamine through a phosphatidylserine decarboxylase. On the other hand, L-1-phosphatidylglycerol-phosphate gets transformed into an L-1-phosphatidyl-glycerol through a phosphatidylglycerophosphatase. These 2 products combine to produce a cardiolipin and an ethanolamine. The L-1 phosphatidyl-glycerol can also interact with cardiolipin synthase resulting in a glycerol and a cardiolipin.